soybeangeorge (diCenzo-Lab/011_2023_Soybean_FBA): pinocembrin C-glucosylation
Organism: an organism or community that the file does not name
5 reactions and 2 genes.
The model file names no subsystems; reactions are grouped by the subsystem or pathway that their identifiers have in BiGG, VMH, KEGG or MetaCyc, so a group may be only a fragment of its pathway.

1. 2,5,7-trihydroxyflavanone 6C-glucoside dehydratase (R_RXN-14088_c)
   6C-glucosyl-2,5,7-trihydroxyflavanone => H+ + H2O + 6C-hexosyl chrysin  (cytosol)

2. pinocembrin 2-hydroxylase (R_RXN-14083_c)
   H+ + NADPH + oxygen + (2S)-pinocembrin => NADP+ + H2O + 2,5,7-trihydroxyflavanone  (cytosol)

3. 2-hydroxypinocembrin tautomerase (R_RXN-14084_c)
   H+ + 2,5,7-trihydroxyflavanone <=> 2,5,7-trihydroxyflavanone dibenzoylmethane tautomer  (cytosol)

4. 2,5,7-trihydroxyflavanone dibenzoylmethane tautomer 8C-glucosyltransferase (R_RXN-14085_c)
   UDP-α-D-glucose + 2,5,7-trihydroxyflavanone dibenzoylmethane tautomer => 2 H+ + UDP + 8C-glucosyl-2,5,7-trihydroxyflavanone  (cytosol)
   Genes: GN7V-63397 or GN7V-54949

5. 2,5,7-trihydroxyflavanone 8C-glucoside dehydratase (R_RXN-14087_c)
   H+ + 8C-glucosyl-2,5,7-trihydroxyflavanone => H2O + 8C-hexosyl chrysin  (cytosol)

Genes: GN7V-63397, GN7V-54949